Phenylalanine, tyrosine and tryptophan biosynthesis in Agrobacterium sp. (strain H13-3)
Subsystem of Path2Models BMID000000141039, a genome-scale metabolic model of Agrobacterium sp. (strain H13-3). It holds 32 reactions and 50 genes.
The model assigns no subsystems; reactions are grouped by the KEGG pathway of their KEGG reaction, so a group may be only a fragment of its pathway. Arrows are two-way because the pipeline did not curate directions.

- H2O + D-glyceraldehyde 3-phosphate + L-tryptophan zwitterion ⇌ L-serine + (1S,2R)-1-C-(indol-3-yl)glycerol 3-phosphate(2-) in the intracellular. L-serine hydro-lyase [adding 1-C-(indol-3-yl)glycerol 3-phosphate; L-tryptophan and glyceraldehyde-3-phosphate-forming] (EC 4.2.1.20), encoded by AGROH133_02824 or AGROH133_02825 or MetaCyc_GH59_18_MONOMER or MetaCyc_GH59_19_MONOMER.
- indole + D-glyceraldehyde 3-phosphate ⇌ (1S,2R)-1-C-(indol-3-yl)glycerol 3-phosphate(2-) in the intracellular. (1S,2R)-1-C-(indol-3-yl)glycerol 3-phosphate D-glyceraldehyde-3-phosphate-lyase (EC 4.1.2.8, 4.2.1.20), encoded by AGROH133_02825 or MetaCyc_GH59_18_MONOMER or MetaCyc_GH59_19_MONOMER.
- H(+) + 1-(2-carboxylatophenylamino)-1-deoxy-D-ribulose 5-phosphate(3-) ⇌ CO(2) + H2O + (1S,2R)-1-C-(indol-3-yl)glycerol 3-phosphate(2-) in the intracellular. 1-(2-Carboxyphenylamino)-1-deoxy-D-ribulose-5-phosphate carboxy-lyase(cyclizing) (EC 4.1.1.48), encoded by AGROH133_06572 or MetaCyc_GH59_1650_MONOMER.
- H(+) + prephenate ⇌ CO(2) + H2O + keto-phenylpyruvate in the intracellular. prephenate hydro-lyase (decarboxylating; phenylpyruvate-forming) (EC 1.3.1.12, 4.2.1.51, 4.2.1.91), encoded by AGROH133_02949 or MetaCyc_GH59_96_MONOMER.
- H(+) + L-arogenate(1-) ⇌ CO(2) + H2O + L-phenylalanine in the intracellular. L-arogenate hydro-lyase (decarboxylating; L-phenylalanine-forming) (EC 4.2.1.51, 4.2.1.91), encoded by AGROH133_02949.
- prephenate + NAD(+) ⇌ NADH(2-) + CO(2) + 3-(4-hydroxyphenyl)pyruvate in the intracellular. Prephenate:NAD+ oxidoreductase(decarboxylating) (EC 1.3.1.12, 1.3.1.43, 1.3.1.52), encoded by AGROH133_11936 or MetaCyc_GH59_3827_MONOMER.
- 2-oxoglutarate + L-tyrosine zwitterion ⇌ 3-(4-hydroxyphenyl)pyruvate + L-glutamate in the intracellular. L-tyrosine:2-oxoglutarate aminotransferase (EC 2.6.1.1, 2.6.1.5, 2.6.1.57, 2.6.1.9), encoded by AGROH133_07677 or AGROH133_12512 or AGROH133_04997 or AGROH133_08660 or AGROH133_11937.
- CO(2) + 3-(4-hydroxyphenyl)pyruvate + NADPH ⇌ NADP(+) + prephenate in the intracellular. Prephenate:NADP+ oxidoreductase(decarboxylating) (EC 1.3.1.13, 1.3.1.43), encoded by AGROH133_11936.
- H(+) + NADPH + 3-Dehydroshikimate ⇌ NADP(+) + shikimate in the intracellular. Shikimate:NADP+ 3-oxidoreductase (EC 1.1.1.25, 1.1.1.282), encoded by AGROH133_02804 or AGROH133_13894 or AGROH133_11291 or MetaCyc_GH59_4638_MONOMER or MetaCyc_GH59_3_MONOMER.
- CO(2) + NADPH + L-tyrosine zwitterion ⇌ NADP(+) + L-arogenate(1-) in the intracellular. L-arogenate:NADP+ oxidoreductase (EC 1.3.1.43, 1.3.1.78, 1.3.1.79), encoded by AGROH133_11936.
- NADH(2-) + CO(2) + L-tyrosine zwitterion ⇌ L-arogenate(1-) + NAD(+) in the intracellular. L-arogenate:NAD+ oxidoreductase (EC 1.3.1.43, 1.3.1.79), encoded by AGROH133_11936.
- H2O + NAD(+) + L-phenylalanine ⇌ H(+) + NADH(2-) + NH4(+) + keto-phenylpyruvate in the intracellular. L-phenylalanine:NAD+ oxidoreductase (deaminating) (EC 1.4.1.20, 1.4.1.9), encoded by AGROH133_04997 or AGROH133_07677 or AGROH133_08660 or AGROH133_11937 or AGROH133_12512.
- H(+) + NADH(2-) + 3-Dehydroshikimate ⇌ shikimate + NAD(+) in the intracellular. shikimate:NAD+ 3-oxidoreductase (EC 1.1.1.-, 1.1.1.25, 1.1.1.282), encoded by AGROH133_02804 or AGROH133_11291 or AGROH133_13894.
- H(+) + 3-phosphoshikimate + ADP ⇌ ATP + shikimate in the intracellular. ATP:shikimate 3-phosphotransferase (EC 2.7.1.71), encoded by AGROH133_11959 or MetaCyc_GH59_3842_MONOMER.
- 3-Dehydroshikimate + pyrroloquinoline quinol(3-) ⇌ pyrroloquinoline quinone + shikimate in the intracellular. Shikimate:pyrroloquinoline-quinone 3-oxidoreductase (EC 1.1.5.8, 1.1.99.25), encoded by AGROH133_11291 or AGROH133_02804 or AGROH133_13894.
- (-)-quinate + pyrroloquinoline quinone ⇌ (-)-3-dehydroquinate + pyrroloquinoline quinol(3-) in the intracellular. Quinate:pyrroloquinoline-quinone 3-oxidoreductase (EC 1.1.5.8, 1.1.99.25), encoded by AGROH133_11291.
- H2O + 3-Dehydroshikimate ⇌ (-)-3-dehydroquinate in the intracellular. 3-Dehydroquinate hydro-lyase (EC 4.2.1.10), encoded by AGROH133_05775 or AGROH133_13893 or MetaCyc_GH59_4637_MONOMER or MetaCyc_GH59_1261_MONOMER.
- (-)-3-dehydroquinate + phosphate ⇌ 7-phospho-2-dehydro-3-deoxy-D-arabino-heptonate in the intracellular. 2-Dehydro-3-deoxy-D-arabino-heptonate 7-phosphate phosphate-lyase (cyclyzing) (EC 4.2.3.4, 4.6.1.3), encoded by AGROH133_11958 or MetaCyc_GH59_3841_MONOMER.
- H2O + D-erythrose 4-phosphate(2-) + phosphoenolpyruvate ⇌ 7-phospho-2-dehydro-3-deoxy-D-arabino-heptonate + phosphate in the intracellular. Phosphoenolpyruvate:D-erythrose-4-phosphate C-(1-carboxyvinyl)transferase (phosphate hydrolysing, 2-carboxy-2-oxoethyl-forming) (EC 2.5.1.54, 4.1.2.15), encoded by AGROH133_06429 or MetaCyc_GH59_1575_MONOMER.
- H(+) + anthranilate + H2O + pyruvate ⇌ NH4(+) + chorismate(2-) in the intracellular. chorismate pyruvate-lyase (amino-accepting; anthranilate-forming) (EC 4.1.3.27), encoded by AGROH133_07937.
- chorismate(2-) + phosphate ⇌ 5-O-(1-carboxylatovinyl)-3-phosphonatoshikimate in the intracellular. 5-O-(1-Carboxyvinyl)-3-phosphoshikimate phosphate-lyase (chorismate-forming) (EC 4.2.3.5), encoded by AGROH133_04369 or MetaCyc_GH59_698_MONOMER.
- 3-phosphoshikimate + phosphoenolpyruvate ⇌ 5-O-(1-carboxylatovinyl)-3-phosphonatoshikimate + phosphate in the intracellular. Phosphoenolpyruvate:3-phosphoshikimate 5-O-(1-carboxyvinyl)-transferase (EC 2.5.1.19), encoded by AGROH133_04128 or MetaCyc_GH59_584_MONOMER.
- H(+) + anthranilate + pyruvate + L-glutamate ⇌ chorismate(2-) + L-glutamine zwitterion in the intracellular. Chorismate pyruvate-lyase (amino-accepting) (EC 4.1.3.27), encoded by AGROH133_07937 or MetaCyc_GH59_3589_MONOMER or MetaCyc_GH59_2234_MONOMER.
- chorismate(2-) ⇌ prephenate in the intracellular. Chorismate pyruvatemutase (EC 5.4.99.5), encoded by AGROH133_09021 or MetaCyc_GH59_4924_MONOMER or MetaCyc_GH59_2663_MONOMER.
- H2O + dioxygen + L-phenylalanine ⇌ NH4(+) + keto-phenylpyruvate + hydrogen peroxide in the intracellular. L-Phenylalanine:oxygen oxidoreductase (deaminating) (EC 1.4.3.2), encoded by AGROH133_04997 or AGROH133_07677 or AGROH133_08660 or AGROH133_11937 or AGROH133_12512.
- H(+) + H2O + dioxygen + L-tyrosine zwitterion ⇌ H(+) + NH4(+) + 3-(4-hydroxyphenyl)pyruvate + hydrogen peroxide in the intracellular. L-Tyrosine:oxygen oxidoreductase (deaminating) (EC 1.4.3.2), encoded by AGROH133_04997 or AGROH133_07677 or AGROH133_08660 or AGROH133_11937 or AGROH133_12512.
- pyruvate + L-tyrosine zwitterion ⇌ 3-(4-hydroxyphenyl)pyruvate + L-alanine zwitterion in the intracellular. L-tyrosine:pyruvate aminotransferase (EC 2.6.1.58), encoded by AGROH133_04997 or AGROH133_07677 or AGROH133_08660 or AGROH133_11937 or AGROH133_12512.
- pyruvate + L-phenylalanine ⇌ keto-phenylpyruvate + L-alanine zwitterion in the intracellular. L-phenylalanine:pyruvate aminotransferase (EC 2.6.1.58), encoded by AGROH133_04997 or AGROH133_07677 or AGROH133_08660 or AGROH133_11937 or AGROH133_12512.
- 2-oxoglutarate + L-phenylalanine ⇌ keto-phenylpyruvate + L-glutamate in the intracellular. L-Phenylalanine:2-oxoglutarate aminotransferase (EC 2.6.1.1, 2.6.1.24, 2.6.1.42, 2.6.1.5, 2.6.1.57, 2.6.1.58, 2.6.1.60, 2.6.1.7, 2.6.1.9), encoded by AGROH133_04997 or AGROH133_08660 or AGROH133_11937 or AGROH133_07677 or AGROH133_12512 or MetaCyc_GH59_3426_MONOMER or MetaCyc_GH59_4097_MONOMER or MetaCyc_GH59_478_MONOMER or MetaCyc_GH59_1263_MONOMER or MetaCyc_GH59_2141_MONOMER.
- H2O + L-tryptophan zwitterion ⇌ indole + L-serine in the intracellular. L-serine hydro-lyase (adding indole; L-tryptophan-forming) (EC 4.2.1.122, 4.2.1.20), encoded by AGROH133_02824 or AGROH133_02825 or MetaCyc_GH59_18_MONOMER or MetaCyc_GH59_19_MONOMER.
- anthranilate + 5-phosphoribosyl diphosphate ⇌ diphosphate(3-) + N-(5-phosphonato-beta-D-ribosyl)anthranilate in the intracellular. N-(5-Phospho-D-ribosyl)anthranilate:pyrophosphate phosphoribosyl-transferase (EC 2.4.2.18), encoded by AGROH133_06571 or MetaCyc_GH59_1649_MONOMER.
- N-(5-phosphonato-beta-D-ribosyl)anthranilate ⇌ 1-(2-carboxylatophenylamino)-1-deoxy-D-ribulose 5-phosphate(3-) in the intracellular. N-(5-Phospho-beta-D-ribosyl)anthranilate ketol-isomerase (EC 5.3.1.24), encoded by AGROH133_02823 or MetaCyc_GH59_4997_MONOMER or MetaCyc_GH59_17_MONOMER.

Genes: AGROH133_02824, AGROH133_02825, MetaCyc_GH59_18_MONOMER, MetaCyc_GH59_19_MONOMER, AGROH133_07677, AGROH133_12512, AGROH133_04997, AGROH133_08660, AGROH133_11937, MetaCyc_GH59_3426_MONOMER, MetaCyc_GH59_4097_MONOMER, MetaCyc_GH59_478_MONOMER, MetaCyc_GH59_1263_MONOMER, MetaCyc_GH59_2141_MONOMER, AGROH133_06429, MetaCyc_GH59_1575_MONOMER, AGROH133_04369, MetaCyc_GH59_698_MONOMER, AGROH133_06572, MetaCyc_GH59_1650_MONOMER, AGROH133_02823, MetaCyc_GH59_4997_MONOMER, MetaCyc_GH59_17_MONOMER, AGROH133_06571, MetaCyc_GH59_1649_MONOMER, AGROH133_07937, MetaCyc_GH59_3589_MONOMER, MetaCyc_GH59_2234_MONOMER, AGROH133_09021, MetaCyc_GH59_4924_MONOMER, MetaCyc_GH59_2663_MONOMER, AGROH133_02949, MetaCyc_GH59_96_MONOMER, AGROH133_11936, MetaCyc_GH59_3827_MONOMER, AGROH133_04128, MetaCyc_GH59_584_MONOMER, AGROH133_11959, MetaCyc_GH59_3842_MONOMER, AGROH133_02804, AGROH133_13894, AGROH133_11291, MetaCyc_GH59_4638_MONOMER, MetaCyc_GH59_3_MONOMER, AGROH133_05775, AGROH133_13893, MetaCyc_GH59_4637_MONOMER, MetaCyc_GH59_1261_MONOMER, AGROH133_11958, MetaCyc_GH59_3841_MONOMER